Arginine and proline metabolism in Coprothermobacter proteolyticus DSM 5265
Subsystem of KBase model GCF_000020945.1, a genome-scale metabolic model of Coprothermobacter proteolyticus DSM 5265. It holds 13 reactions and 9 genes.
The model file names no subsystems; reactions are grouped by the subsystem or pathway that their identifiers have in BiGG, VMH, KEGG or MetaCyc, so a group may be only a fragment of its pathway.

reaction | equation | compartment | EC | gene rule | PMID
L-glutamate 5-semialdehyde dehydratase (spontaneous) | L-Glutamate5-semialdehyde ⇌ H2O + H+ + 1-Pyrroline-5-carboxylate | cytosol | - | - | -
L-Proline:NAD+ 5-oxidoreductase | NADH + 2 H+ + 1-Pyrroline-5-carboxylate → NAD + L-Proline | cytosol | 1.5.1.2 | - | -
4-Guanidinobutanamide amidohydrolase | H2O + 4-Guanidinobutanamide → NH3 + 4-Guanidinobutanoate | cytosol | 3.5.1.4 | COPRO5265_RS00005 | -
N2-Acetyl-L-ornithine amidohydrolase | H2O + N-Acetylornithine ⇌ Acetate + Ornithine | cytosol | 3.5.1.14, 3.5.1.16 | COPRO5265_RS01105 | -
Carbamoyl-phosphate:L-ornithine carbamoyltransferase | Ornithine + Carbamoylphosphate → Phosphate + H+ + Citrulline | cytosol | 2.1.3.3 | COPRO5265_RS05150 | -
L-Arginine iminohydrolase | NH3 + Citrulline → H2O + L-Arginine | cytosol | 3.5.3.6 | - | -
L-arginine carboxy-lyase (agmatine-forming) | L-Arginine + H+ → CO2 + Agmatine | cytosol | 4.1.1.19 | COPRO5265_RS03045 | -
L-ornithine carboxy-lyase (putrescine-forming) | Ornithine + H+ → CO2 + Putrescine | cytosol | 4.1.1.17 | - | -
L-Glutamate 5-semialdehyde:NAD+ oxidoreductase | H2O + NAD + L-Glutamate5-semialdehyde → NADH + L-Glutamate + 2 H+ | cytosol | 1.2.1.88, 1.5.1.12 | COPRO5265_RS06500 | -
N2-Acetyl-L-ornithine:2-oxoglutarate aminotransferase | 2-Oxoglutarate + N-Acetylornithine ⇌ L-Glutamate + 2-Acetamido-5-oxopentanoate | cytosol | 2.6.1.11 | COPRO5265_RS05270 and COPRO5265_RS03020 | -
L-Ornithine:2-oxo-acid aminotransferase | L-Glutamate + L-Glutamate5-semialdehyde → 2-Oxoglutarate + Ornithine | cytosol | 2.6.1.13 | - | -
Urea-1-carboxylate amidohydrolase | H2O + 3 H+ + Allophanate → 2 CO2 + 2 NH3 | cytosol | 3.5.1.54 | COPRO5265_RS06985 and COPRO5265_RS06980 | -
2,3-diketo-5-methylthio-1-phosphopentane degradation reaction | 3 H2O + 2 NAD + 2,3-diketo5-methylthio-1-phosphopentane → 2 NADH + Phosphate + Formate + 4 H+ + 4-methylthio 2-oxobutyrate | cytosol | - | - | -